filtered-Reactions.tbl (DriesClose/Validation-PaRMMoSaHN): glucose degradation (oxidative)
Organism: an organism or community that the file does not name
3 reactions and 2 genes.

1. ATP:2-dehydro-D-gluconate 6-phosphate, EC 2.7.1.13
   ATP + 2-Dehydro-D-gluconate → ADP + 6-Phospho-2-dehydro-D-gluconate  (cytosol)
   Genes: MAHDIM_09185

2. 6-Phospho-2-dehydro-D-gluconate:NAD+ 2-oxidoreductase, EC 1.1.1.43
   NADH + 6-Phospho-2-dehydro-D-gluconate → NAD + 6-Phospho-D-gluconate  (cytosol)
   Genes: MAHDIM_12565

3. 6-phospho-D-gluconate:NADP+ 2-oxidoreductase, EC 1.1.1.43
   NADPH + 6-Phospho-2-dehydro-D-gluconate → NADP + 6-Phospho-D-gluconate  (cytosol)
   Genes: MAHDIM_12565

Genes: MAHDIM_12565, MAHDIM_09185